One subsystem of 2702.327 (emmamglass/Gardnerella_Pangenome), a genome-scale metabolic model of Gardnerella vaginalis: 7 reactions and 7 genes.
The model file names no subsystems; reactions are grouped by the subsystem or pathway that their identifiers have in BiGG, VMH, KEGG or MetaCyc, so a group may be only a fragment of its pathway.
Gene identifiers with a prefix, such as gvh:HMPREF9231_0746, appear to be sequence matches in KEGG and can belong to other species.

1. GALU, EC 2.7.7.9
   UTP + Glucose-1-phosphate ⇌ PPi + UDP-glucose  (cytosol)
   Genes: gvh:HMPREF9231_0746

2. ATP:D-ribulose 5-phosphotransferase, EC 2.7.1.16
   alpha-D-Ribulose + ATP ⇌ ADP + H+ + D-Ribulose5-phosphate  (cytosol)
   Genes: lpl:lp_3556

3. 2-Dehydro-3-Deoxy-D-Pentonate Glycolaldehyde-Lyase (Pyruvate-Forming), EC 4.1.2.28
   2-Dehydro-3-deoxy-D-xylonate ⇌ Pyruvate + Glycolaldehyde  (cytosol)
   Genes: est:DN752_12410 or gvh:HMPREF9231_0874

4. Pectin pectylhydrolase, EC 3.1.1.11
   Pectin + H2O ⇌ Methanol + Pectate  (cytosol)
   Genes: rup:DTQ70_21470

5. L-Arabinose aldose-ketose-isomerase, EC 5.3.1.4
   alpha-L-Arabinose ⇌ L-Ribulose  (cytosol)
   Genes: gvh:HMPREF9231_1181

6. ATP:L-ribulose 5-phosphotransferase, EC 2.7.1.16
   L-Ribulose + ATP ⇌ L-ribulose-5-phosphate + ADP + H+  (cytosol)
   Genes: lpl:lp_3556

7. L-ribulose-5-phosphate 4-epimerase, EC 5.1.3.4
   L-ribulose-5-phosphate ⇌ D-Xylulose5-phosphate  (cytosol)
   Genes: gvg:HMPREF0421_20373

Genes: gvh:HMPREF9231_0746, lpl:lp_3556, est:DN752_12410, gvh:HMPREF9231_0874, rup:DTQ70_21470, gvh:HMPREF9231_1181, gvg:HMPREF0421_20373

Subsystem: Pentose and glucuronate interconversions